One subsystem of AGORA2 Enterococcus faecium E1321, a genome-scale metabolic model of Enterococcus faecium E1321, version 2.01: 18 reactions and 20 genes.

reaction | equation | compartment | EC | gene rule | PMID
acetaldehyde dehydrogenase (acetylating) | Acetaldehyde + CoA + NAD+ <=> Acetyl-CoA + H+ + NADH | cytosol | 1.2.1.10 | OM1_RS12985 | -
Acetyl-CoA:carbon-dioxide ligase (ADP-forming) | Acetyl-CoA + Carboxybiotin-carboxyl-carrier protein => Holocarboxylase (biotin covalent bound to Lys residue of apoC) + Malonyl-CoA | cytosol | 6.4.1.2 | OM1_RS19055 and OM1_RS19050 | -
Pyruvate-flavodoxin oxidoreductase (EC 1.2.7.-) | Acetyl-CoA + CO2 + Reduced ferredoxin <=> CoA + Oxidized ferredoxin + H+ + Pyruvate | cytosol | 1.2.7.1 | OM1_RS09015 | -
D-Lactate Dehydrogenase | D-lactate + NAD+ <=> H+ + NADH + Pyruvate | cytosol | 1.1.1.28 | OM1_RS06875 | -
pyruvate formate lyase | CoA + Pyruvate => Acetyl-CoA + Formate | cytosol | 2.3.1.54 | OM1_RS06715 or OM1_RS06720 | -
phosphotransacetylase | Acetyl-CoA + phosphate <=> Acetyl phosphate + CoA | cytosol | 2.3.1.8 | OM1_RS11780 | -
acetate kinase | Acetate + ATP <=> Acetyl phosphate + ADP | cytosol | 2.7.2.1 | OM1_RS15205 | -
pyruvate oxidase | H+ + O2 + phosphate + Pyruvate => Acetyl phosphate + CO2 + Hydrogen peroxide | cytosol | 1.2.3.3 | OM1_RS13885 | -
alcohol dehydrogenase (glycerol) | D-Glyceraldehyde + H+ + NADH <=> Glycerol + NAD+ | cytosol | 1.1.1.1 | OM1_RS15600 or OM1_RS14415 or OM1_RS12985 | -
Dihydroxyacetone phosphotransferase | glycerone + Phosphoenolpyruvate => Dihydroxyacetone phosphate + Pyruvate | cytosol | 2.7.1.121 | OM1_RS18090 or OM1_RS18090 or OM1_RS18080 or OM1_RS18085 | -
Methylglyoxal Synthase | Dihydroxyacetone phosphate => methylglyoxal + phosphate | cytosol | 4.2.3.3 | OM1_RS14285 | -
Lactoylglutathione Lyase | Reduced glutathione + methylglyoxal => (R)-S-lactoylglutathionate(1-) | cytosol | 4.4.1.5 | OM1_RS11380 | -
Hydroxyacylglutathione Hydrolase | H2O + (R)-S-lactoylglutathionate(1-) => Reduced glutathione + H+ + D-lactate | cytosol | 3.1.2.6 | OM1_RS07235 | -
D-Lactate dehydrogenase irreversible | 2 Ferricytochrome c + D-lactate => 2 Ferrocytochrome C + 2 H+ + Pyruvate | cytosol | 1.1.2.4, 1.1.2.5 | OM1_RS06875 | -
D-lactate dehydrogenase | D-lactate + Ubiquinone-8 => Pyruvate + Ubiquinol-8 | cytosol | 1.1.2.4 | OM1_RS06875 | -
L-Lactate dehydrogenase, irreversible | 2 Ferricytochrome c + L-lactate => 2 Ferrocytochrome C + 2 H+ + Pyruvate | cytosol | - | OM1_RS07840 or OM1_RS16400 | -
L-Lactate dehydrogenase (ubiquinone) | L-lactate + Ubiquinone-8 => Pyruvate + Ubiquinol-8 | cytosol | 1.1.2.3 | OM1_RS16400 or OM1_RS07840 | -
L-Lactate dehydrogenase (menaquinone) | L-lactate + Menaquinone 8 => Menaquinol 8 + Pyruvate | cytosol | 1.1.2.3 | OM1_RS16400 or OM1_RS07840 | -

Subsystem: Pyruvate metabolism